Pathway: Mismatch repair - Xanthomonas citri subsp. citri UI6
KEGG pathway xcj03430
Organism: Xanthomonas citri subsp. citri UI6 (Prokaryotes > Bacteria > other Gammaproteobacteria > Xanthomonas)
Derived from the reference map by orthology, which does not show that the pathway is active here.
Class: Genetic Information Processing > Replication and repair

[Genes]
J158_01441: DNA mismatch repair protein MutS [K03555]
J158_02567: DNA mismatch repair protein MutL [K03572]
J158_04282: ATP-dependent DNA helicase UvrD [K03657; EC 5.6.2.4]
J158_01747: Exodeoxyribonuclease I subunit C [K01141; EC 3.1.11.1]
J158_02572: Exodeoxyribonuclease VII large subunit [K03601; EC 3.1.11.6]
J158_02930: Exodeoxyribonuclease VII small subunit [K03602; EC 3.1.11.6]
J158_02010: exonuclease RecJ [K07462; EC 3.1.-.-]
J158_02363: Single-stranded DNA-binding protein [K03111]
J158_03069: single-strand binding protein [K03111]
J158_01548: DNA polymerase III, alpha subunit [K02337; EC 2.7.7.7]
J158_00112: DNA polymerase III, beta subunit [K02338; EC 2.7.7.7]
J158_01241: DNA polymerase III, subunit gamma and tau [K02343; EC 2.7.7.7]
J158_02948: DNA polymerase III, delta subunit [K02340; EC 2.7.7.7]
J158_01263: DNA polymerase III, delta prime subunit [K02341; EC 2.7.7.7]
J158_01221: DNA polymerase III, epsilon subunit [K02342; EC 2.7.7.7]
J158_03719: DNA polymerase III, chi subunit [K02339; EC 2.7.7.7]
J158_01777: DNA ligase, NAD-dependent [K01972; EC 6.5.1.2]
